SLIME pseudo reaction in an organism or community that the file does not name (part 2 of 2)
Subsystem of Model Exported from COBRA Toolbox (emilpaulitz/PCM), a genome-scale metabolic model of an organism or community that the file does not name. It holds 210 reactions.

reaction | equation | compartment | EC | gene rule | PMID
SLIME reaction | [GL0301] TG(18:1(9Z)/18:2(9Z,12Z)/18:0) [plastoglobuli] => FA 18:0 chain [chloroplast] + FA 18:1(9Z) chain [chloroplast] + FA 18:2(9Z,12Z) chain [chloroplast] + TG backbone [chloroplast] | several | - | - | -
SLIME reaction | [GL0301] TG(18:2(9Z,12Z)/18:2(9Z,12Z)/18:0) [plastoglobuli] => FA 18:0 chain [chloroplast] + 2 FA 18:2(9Z,12Z) chain [chloroplast] + TG backbone [chloroplast] | several | - | - | -
SLIME reaction | [GL0301] TG(18:1(9Z)/18:2(9Z,12Z)/18:1(9Z)) [plastoglobuli] => 2 FA 18:1(9Z) chain [chloroplast] + FA 18:2(9Z,12Z) chain [chloroplast] + TG backbone [chloroplast] | several | - | - | -
SLIME reaction | [GL0301] TG(18:2(9Z,12Z)/18:3(9Z,12Z,15Z)/18:0) [plastoglobuli] => FA 18:0 chain [chloroplast] + FA 18:2(9Z,12Z) chain [chloroplast] + FA 18:3(9Z,12Z,15Z) chain [chloroplast] + TG backbone [chloroplast] | several | - | - | -
SLIME reaction | [GL0301] TG(18:1(9Z)_18:2(9Z,12Z)_18:2(9Z,12Z)) [plastoglobuli] => FA 18:1(9Z) chain [chloroplast] + 2 FA 18:2(9Z,12Z) chain [chloroplast] + TG backbone [chloroplast] | several | - | - | -
SLIME reaction | [GL0301] TG(18:3(9Z,12Z,15Z)/18:3(9Z,12Z,15Z)/18:0) [plastoglobuli] => FA 18:0 chain [chloroplast] + 2 FA 18:3(9Z,12Z,15Z) chain [chloroplast] + TG backbone [chloroplast] | several | - | - | -
SLIME reaction | [GL0301] TG(18:1(9Z)_18:2(9Z,12Z)_18:3(9Z,12Z,15Z)) [plastoglobuli] => FA 18:1(9Z) chain [chloroplast] + FA 18:2(9Z,12Z) chain [chloroplast] + FA 18:3(9Z,12Z,15Z) chain [chloroplast] + TG backbone [chloroplast] | several | - | - | -
SLIME reaction | [GL0301] TG(18:2(9Z,12Z)/18:2(9Z,12Z)/18:2(9Z,12Z)) [plastoglobuli] => 3 FA 18:2(9Z,12Z) chain [chloroplast] + TG backbone [chloroplast] | several | - | - | -
SLIME reaction | [GL0301] TG(18:3(9Z,12Z,15Z)/18:3(9Z,12Z,15Z)/18:1(9Z)) [plastoglobuli] => FA 18:1(9Z) chain [chloroplast] + 2 FA 18:3(9Z,12Z,15Z) chain [chloroplast] + TG backbone [chloroplast] | several | - | - | -
SLIME reaction | [GL0301] TG(18:2(9Z,12Z)_18:2(9Z,12Z)_18:3(9Z,12Z,15Z)) [plastoglobuli] => 2 FA 18:2(9Z,12Z) chain [chloroplast] + FA 18:3(9Z,12Z,15Z) chain [chloroplast] + TG backbone [chloroplast] | several | - | - | -
SLIME reaction | [GL0301] TG(18:2(9Z,12Z)_18:3(9Z,12Z,15Z)_18:3(9Z,12Z,15Z)) [plastoglobuli] => FA 18:2(9Z,12Z) chain [chloroplast] + 2 FA 18:3(9Z,12Z,15Z) chain [chloroplast] + TG backbone [chloroplast] | several | - | - | -
SLIME reaction | [GL0301] TG(18:3(9Z,12Z,15Z)/18:3(9Z,12Z,15Z)/18:3(9Z,12Z,15Z)) [plastoglobuli] => 3 FA 18:3(9Z,12Z,15Z) chain [chloroplast] + TG backbone [chloroplast] | several | - | - | -
SLIME reaction | [GP1301] CDP-DG(18:1(9Z)/16:0), prokaryotic [chloroplastMembrane] => FA 16:0 chain [chloroplast] + FA 18:1(9Z) chain [chloroplast] + CDP-DG C34 backbone [chloroplast] | several | - | - | -
SLIME reaction | [FA0101] FA 16:1(7Z) [chloroplastMembrane] => FA 16:1(7Z) chain [chloroplast] + fatty acid backbone [chloroplast] | several | - | - | -
SLIME reaction | [FA0101] FA 16:2(7Z,10Z) [chloroplastMembrane] => FA 16:2(7Z,10Z) chain [chloroplast] + fatty acid backbone [chloroplast] | several | - | - | -
SLIME reaction | [FA0101] FA 16:3(7Z,10Z,13Z) [chloroplastMembrane] => FA 16:3(7Z,10Z,13Z) chain [chloroplast] + fatty acid backbone [chloroplast] | several | - | - | -
SLIME reaction | [FA0101] FA 18:2(9Z,12Z) [chloroplastMembrane] => FA 18:2(9Z,12Z) chain [chloroplast] + fatty acid backbone [chloroplast] | several | - | - | -
SLIME reaction | [FA0101] FA 18:3(9Z,12Z,15Z) [chloroplastMembrane] => FA 18:3(9Z,12Z,15Z) chain [chloroplast] + fatty acid backbone [chloroplast] | several | - | - | -
SLIME reaction | [GP1001] PA(18:1(9Z)/16:0), prokaryotic [chloroplastMembrane] => FA 16:0 chain [chloroplast] + FA 18:1(9Z) chain [chloroplast] + PA backbone [chloroplast] | several | - | - | -
SLIME reaction | PA backbone + PA backbone + PA backbone => PA backbone | chloroplast | - | - | -
SLIME reaction | [GP1001] PA(16:0/18:2(9Z,12Z)), eukaryotic [chloroplastMembrane] => FA 16:0 chain [chloroplast] + FA 18:2(9Z,12Z) chain [chloroplast] + PA backbone [chloroplast] | several | - | - | -
SLIME reaction | [GP0101] PC(16:0/18:2(9Z,12Z)) [outerChloroplastEnvelopeMembrane] => FA 16:0 chain [chloroplast] + FA 18:2(9Z,12Z) chain [chloroplast] + PC backbone [chloroplast] | several | - | - | -
SLIME reaction | PC backbone + PC backbone => PC backbone | chloroplast | - | - | -
SLIME reaction | [GP0101] PC(18:1(9Z)_18:2(9Z,12Z)) [outerChloroplastEnvelopeMembrane] => FA 18:1(9Z) chain [chloroplast] + FA 18:2(9Z,12Z) chain [chloroplast] + PC backbone [chloroplast] | several | - | - | -
SLIME reaction | [GP0101] PC(18:2(9Z,12Z)/18:2(9Z,12Z)) [outerChloroplastEnvelopeMembrane] => 2 FA 18:2(9Z,12Z) chain [chloroplast] + PC backbone [chloroplast] | several | - | - | -
SLIME reaction | [PR010401] Chlorophyll_a => Chlorophyll backbone + Chlorophyll-a chain + Phytyl chain | chloroplast | - | - | -
SLIME reaction | [PR010401] Chlorophyll_b => Chlorophyll backbone + Chlorophyll-b chain + Phytyl chain | chloroplast | - | - | -
SLIME reaction | [GL0201] DG(16:0/16:0) [chloroplastMembrane] => 2 FA 16:0 chain [chloroplast] + DG backbone [chloroplast] | several | - | - | -
SLIME reaction | DG backbone + DG backbone + DG backbone => DG backbone | chloroplast | - | - | -
SLIME reaction | [GL0201] DG(16:1(7Z)_16:0) [chloroplastMembrane] => FA 16:0 chain [chloroplast] + FA 16:1(7Z) chain [chloroplast] + DG backbone [chloroplast] | several | - | - | -
SLIME reaction | [GL0201] DG(16:1(7Z)/16:1(7Z)) [chloroplastMembrane] => 2 FA 16:1(7Z) chain [chloroplast] + DG backbone [chloroplast] | several | - | - | -
SLIME reaction | [GL0201] DG(16:1(7Z)_16:2(7Z,10Z)) [chloroplastMembrane] => FA 16:1(7Z) chain [chloroplast] + FA 16:2(7Z,10Z) chain [chloroplast] + DG backbone [chloroplast] | several | - | - | -
SLIME reaction | [GL0201] DG(16:2(7Z,10Z)/16:2(7Z,10Z)) [chloroplastMembrane] => 2 FA 16:2(7Z,10Z) chain [chloroplast] + DG backbone [chloroplast] | several | - | - | -
SLIME reaction | [GL0201] DG(16:2(7Z,10Z)/16:3(7Z,10Z,13Z)) [chloroplastMembrane] => FA 16:2(7Z,10Z) chain [chloroplast] + FA 16:3(7Z,10Z,13Z) chain [chloroplast] + DG backbone [chloroplast] | several | - | - | -
SLIME reaction | [GL0201] DG(18:1(9Z)_18:2(9Z,12Z)) [chloroplastMembrane] => FA 18:1(9Z) chain [chloroplast] + FA 18:2(9Z,12Z) chain [chloroplast] + DG backbone [chloroplast] | several | - | - | -
SLIME reaction | [GL0201] DG(18:2(9Z,12Z)/18:2(9Z,12Z)) [chloroplastMembrane] => 2 FA 18:2(9Z,12Z) chain [chloroplast] + DG backbone [chloroplast] | several | - | - | -
SLIME reaction | [GL0201] DG(18:2(9Z,12Z)_18:3(9Z,12Z,15Z)) [chloroplastMembrane] => FA 18:2(9Z,12Z) chain [chloroplast] + FA 18:3(9Z,12Z,15Z) chain [chloroplast] + DG backbone [chloroplast] | several | - | - | -
SLIME reaction | [GL0201] DG(18:3(9Z,12Z,15Z)/18:3(9Z,12Z,15Z)) [chloroplastMembrane] => 2 FA 18:3(9Z,12Z,15Z) chain [chloroplast] + DG backbone [chloroplast] | several | - | - | -
SLIME reaction | [GL0201] DG(16:0/18:2(9Z,12Z)), eukaryotic [chloroplastMembrane] => FA 16:0 chain [chloroplast] + FA 18:2(9Z,12Z) chain [chloroplast] + DG backbone [chloroplast] | several | - | - | -
SLIME reaction | [GL0201] DG(16:0/18:3(9Z,12Z,15Z)), eukaryotic [chloroplastMembrane] => FA 16:0 chain [chloroplast] + FA 18:3(9Z,12Z,15Z) chain [chloroplast] + DG backbone [chloroplast] | several | - | - | -
SLIME reaction | [GL0201] DG(18:1(9Z)/16:0), prokaryotic [chloroplastMembrane] => FA 16:0 chain [chloroplast] + FA 18:1(9Z) chain [chloroplast] + DG backbone [chloroplast] | several | - | - | -
SLIME reaction | [GL0201] DG(18:1(9Z)/16:1(7Z)), prokaryotic [chloroplastMembrane] => FA 16:1(7Z) chain [chloroplast] + FA 18:1(9Z) chain [chloroplast] + DG backbone [chloroplast] | several | - | - | -
SLIME reaction | [GL0201] DG(18:1(9Z)/16:2(7Z,10Z)), prokaryotic [chloroplastMembrane] => FA 16:2(7Z,10Z) chain [chloroplast] + FA 18:1(9Z) chain [chloroplast] + DG backbone [chloroplast] | several | - | - | -
SLIME reaction | [GL0201] DG(18:2(9Z,12Z)/16:1(7Z)), prokaryotic [chloroplastMembrane] => FA 16:1(7Z) chain [chloroplast] + FA 18:2(9Z,12Z) chain [chloroplast] + DG backbone [chloroplast] | several | - | - | -
SLIME reaction | [GL0201] DG(18:2(9Z,12Z)/16:2(7Z,10Z)), prokaryotic [chloroplastMembrane] => FA 16:2(7Z,10Z) chain [chloroplast] + FA 18:2(9Z,12Z) chain [chloroplast] + DG backbone [chloroplast] | several | - | - | -
SLIME reaction | [GL0201] DG(18:2(9Z,12Z)/16:3(7Z,10Z,13Z)), prokaryotic [chloroplastMembrane] => FA 16:3(7Z,10Z,13Z) chain [chloroplast] + FA 18:2(9Z,12Z) chain [chloroplast] + DG backbone [chloroplast] | several | - | - | -
SLIME reaction | [GL0201] DG(18:3(9Z,12Z,15Z)/16:2(7Z,10Z)), prokaryotic [chloroplastMembrane] => FA 16:2(7Z,10Z) chain [chloroplast] + FA 18:3(9Z,12Z,15Z) chain [chloroplast] + DG backbone [chloroplast] | several | - | - | -
SLIME reaction | [GL0201] DG(18:3(9Z,12Z,15Z)/16:3(7Z,10Z,13Z)), prokaryotic [chloroplastMembrane] => FA 16:3(7Z,10Z,13Z) chain [chloroplast] + FA 18:3(9Z,12Z,15Z) chain [chloroplast] + DG backbone [chloroplast] | several | - | - | -
SLIME reaction | [GL0501] DGDG(16:0/16:0) [chloroplastMembrane] => 2 FA 16:0 chain [chloroplast] + DGDG C32 backbone [chloroplast] | several | - | - | -
SLIME reaction | DGDG C32 backbone + DGDG C34 backbone + DGDG C36 backbone => DGDG backbone | chloroplast | - | - | -
SLIME reaction | [GL0501] DGDG(16:0_16:1(7Z)) [chloroplastMembrane] => FA 16:0 chain [chloroplast] + FA 16:1(7Z) chain [chloroplast] + DGDG C32 backbone [chloroplast] | several | - | - | -
SLIME reaction | [GL0501] DGDG(16:1(7Z)/16:1(7Z)) [chloroplastMembrane] => 2 FA 16:1(7Z) chain [chloroplast] + DGDG C32 backbone [chloroplast] | several | - | - | -
SLIME reaction | [GL0501] DGDG(16:1(7Z)_16:2(7Z,10Z)) [chloroplastMembrane] => FA 16:1(7Z) chain [chloroplast] + FA 16:2(7Z,10Z) chain [chloroplast] + DGDG C32 backbone [chloroplast] | several | - | - | -
SLIME reaction | [GL0501] DGDG(16:2(7Z,10Z)/16:2(7Z,10Z)) [chloroplastMembrane] => 2 FA 16:2(7Z,10Z) chain [chloroplast] + DGDG C32 backbone [chloroplast] | several | - | - | -
SLIME reaction | [GL0501] DGDG(16:2(7Z,10Z)/16:3(7Z,10Z,13Z)) [chloroplastMembrane] => FA 16:2(7Z,10Z) chain [chloroplast] + FA 16:3(7Z,10Z,13Z) chain [chloroplast] + DGDG C32 backbone [chloroplast] | several | - | - | -
SLIME reaction | [GL0501] DGDG(18:1(9Z)_18:2(9Z,12Z)) [chloroplastMembrane] => FA 18:1(9Z) chain [chloroplast] + FA 18:2(9Z,12Z) chain [chloroplast] + DGDG C36 backbone [chloroplast] | several | - | - | -
SLIME reaction | [GL0501] DGDG(18:2(9Z,12Z)/18:2(9Z,12Z)) [chloroplastMembrane] => 2 FA 18:2(9Z,12Z) chain [chloroplast] + DGDG C36 backbone [chloroplast] | several | - | - | -
SLIME reaction | [GL0501] DGDG(18:2(9Z,12Z)_18:3(9Z,12Z,15Z)) [chloroplastMembrane] => FA 18:2(9Z,12Z) chain [chloroplast] + FA 18:3(9Z,12Z,15Z) chain [chloroplast] + DGDG C36 backbone [chloroplast] | several | - | - | -
SLIME reaction | [GL0501] DGDG(18:3(9Z,12Z,15Z)/18:3(9Z,12Z,15Z)) [chloroplastMembrane] => 2 FA 18:3(9Z,12Z,15Z) chain [chloroplast] + DGDG C36 backbone [chloroplast] | several | - | - | -
SLIME reaction | [GL0501] DGDG(16:0/18:2(9Z,12Z)), eukaryotic [chloroplastMembrane] => FA 16:0 chain [chloroplast] + FA 18:2(9Z,12Z) chain [chloroplast] + DGDG C34 backbone [chloroplast] | several | - | - | -
SLIME reaction | [GL0501] DGDG(16:0/18:3(9Z,12Z,15Z)), eukaryotic [chloroplastMembrane] => FA 16:0 chain [chloroplast] + FA 18:3(9Z,12Z,15Z) chain [chloroplast] + DGDG C34 backbone [chloroplast] | several | - | - | -
SLIME reaction | [GL0501] DGDG(18:1(9Z)/16:0), prokaryotic [chloroplastMembrane] => FA 16:0 chain [chloroplast] + FA 18:1(9Z) chain [chloroplast] + DGDG C34 backbone [chloroplast] | several | - | - | -
SLIME reaction | [GL0501] DGDG(18:1(9Z)/16:1(7Z)), prokaryotic [chloroplastMembrane] => FA 16:1(7Z) chain [chloroplast] + FA 18:1(9Z) chain [chloroplast] + DGDG C34 backbone [chloroplast] | several | - | - | -
SLIME reaction | [GL0501] DGDG(18:2(9Z,12Z)/16:0), prokaryotic [chloroplastMembrane] => FA 16:0 chain [chloroplast] + FA 18:2(9Z,12Z) chain [chloroplast] + DGDG C34 backbone [chloroplast] | several | - | - | -
SLIME reaction | [GL0501] DGDG(18:2(9Z,12Z)/16:1(7Z)), prokaryotic [chloroplastMembrane] => FA 16:1(7Z) chain [chloroplast] + FA 18:2(9Z,12Z) chain [chloroplast] + DGDG C34 backbone [chloroplast] | several | - | - | -
SLIME reaction | [GL0501] DGDG(18:1(9Z)/16:2(7Z,10Z)), prokaryotic [chloroplastMembrane] => FA 16:2(7Z,10Z) chain [chloroplast] + FA 18:1(9Z) chain [chloroplast] + DGDG C34 backbone [chloroplast] | several | - | - | -
SLIME reaction | [GL0501] DGDG(18:3(9Z,12Z,15Z)/16:0), prokaryotic [chloroplastMembrane] => FA 16:0 chain [chloroplast] + FA 18:3(9Z,12Z,15Z) chain [chloroplast] + DGDG C34 backbone [chloroplast] | several | - | - | -
SLIME reaction | [GL0501] DGDG(18:2(9Z,12Z)/16:2(7Z,10Z)), prokaryotic [chloroplastMembrane] => FA 16:2(7Z,10Z) chain [chloroplast] + FA 18:2(9Z,12Z) chain [chloroplast] + DGDG C34 backbone [chloroplast] | several | - | - | -
SLIME reaction | [GL0501] DGDG(18:2(9Z,12Z)/16:3(7Z,10Z,13Z)), prokaryotic [chloroplastMembrane] => FA 16:3(7Z,10Z,13Z) chain [chloroplast] + FA 18:2(9Z,12Z) chain [chloroplast] + DGDG C34 backbone [chloroplast] | several | - | - | -
SLIME reaction | [GL0501] DGDG(18:3(9Z,12Z,15Z)/16:2(7Z,10Z)), prokaryotic [chloroplastMembrane] => FA 16:2(7Z,10Z) chain [chloroplast] + FA 18:3(9Z,12Z,15Z) chain [chloroplast] + DGDG C34 backbone [chloroplast] | several | - | - | -
SLIME reaction | [GL0501] DGDG(18:3(9Z,12Z,15Z)/16:3(7Z,10Z,13Z)), prokaryotic [chloroplastMembrane] => FA 16:3(7Z,10Z,13Z) chain [chloroplast] + FA 18:3(9Z,12Z,15Z) chain [chloroplast] + DGDG C34 backbone [chloroplast] | several | - | - | -
SLIME reaction | [FA0101] FA 16:0 [outerChloroplastEnvelopeMembrane] => FA 16:0 chain [chloroplast] + fatty acid backbone [chloroplast] | several | - | - | -
SLIME reaction | [FA0101] FA 18:0 [outerChloroplastEnvelopeMembrane] => FA 18:0 chain [chloroplast] + fatty acid backbone [chloroplast] | several | - | - | -
SLIME reaction | [FA0101] FA 18:1(9Z) [outerChloroplastEnvelopeMembrane] => FA 18:1(9Z) chain [chloroplast] + fatty acid backbone [chloroplast] | several | - | - | -
SLIME reaction | [GP1005] LPA(16:0/0:0) [chloroplastMembrane] => FA 16:0 chain [chloroplast] + LPA backbone [chloroplast] | several | - | - | -
SLIME reaction | [GP1005] LPA(18:1(9Z)/0:0), prokaryotic [chloroplastMembrane] => FA 18:1(9Z) chain [chloroplast] + LPA backbone [chloroplast] | several | - | - | -
SLIME reaction | [GL0501] MGDG(16:0/16:0) [chloroplastMembrane] => 2 FA 16:0 chain [chloroplast] + MGDG C32 backbone [chloroplast] | several | - | - | -
SLIME reaction | MGDG C32 backbone + MGDG C34 backbone + MGDG C36 backbone => MGDG backbone | chloroplast | - | - | -
SLIME reaction | [GL0501] MGDG(16:0/16:1(7Z)) [chloroplastMembrane] => FA 16:0 chain [chloroplast] + FA 16:1(7Z) chain [chloroplast] + MGDG C32 backbone [chloroplast] | several | - | - | -
SLIME reaction | [GL0501] MGDG(16:1(7Z)/16:1(7Z)) [chloroplastMembrane] => 2 FA 16:1(7Z) chain [chloroplast] + MGDG C32 backbone [chloroplast] | several | - | - | -
SLIME reaction | [GL0501] MGDG(16:0/16:2(7Z,10Z)) [chloroplastMembrane] => FA 16:0 chain [chloroplast] + FA 16:2(7Z,10Z) chain [chloroplast] + MGDG C32 backbone [chloroplast] | several | - | - | -
SLIME reaction | [GL0501] MGDG(16:1(7Z)/16:2(7Z,10Z)) [chloroplastMembrane] => FA 16:1(7Z) chain [chloroplast] + FA 16:2(7Z,10Z) chain [chloroplast] + MGDG C32 backbone [chloroplast] | several | - | - | -
SLIME reaction | [GL0501] MGDG(16:0/16:3(7Z,10Z,13Z)) [chloroplastMembrane] => FA 16:0 chain [chloroplast] + FA 16:3(7Z,10Z,13Z) chain [chloroplast] + MGDG C32 backbone [chloroplast] | several | - | - | -
SLIME reaction | [GL0501] MGDG(16:2(7Z,10Z)/16:2(7Z,10Z)) [chloroplastMembrane] => 2 FA 16:2(7Z,10Z) chain [chloroplast] + MGDG C32 backbone [chloroplast] | several | - | - | -
SLIME reaction | [GL0501] MGDG(16:2(7Z,10Z)/16:3(7Z,10Z,13Z)) [chloroplastMembrane] => FA 16:2(7Z,10Z) chain [chloroplast] + FA 16:3(7Z,10Z,13Z) chain [chloroplast] + MGDG C32 backbone [chloroplast] | several | - | - | -
SLIME reaction | [GL0501] MGDG(18:0/18:2(9Z,12Z)) [chloroplastMembrane] => FA 18:0 chain [chloroplast] + FA 18:2(9Z,12Z) chain [chloroplast] + MGDG C36 backbone [chloroplast] | several | - | - | -
SLIME reaction | [GL0501] MGDG(18:0/18:3(9Z,12Z,15Z)) [chloroplastMembrane] => FA 18:0 chain [chloroplast] + FA 18:3(9Z,12Z,15Z) chain [chloroplast] + MGDG C36 backbone [chloroplast] | several | - | - | -
SLIME reaction | [GL0501] MGDG(18:1(9Z)/18:2(9Z,12Z)) [chloroplastMembrane] => FA 18:1(9Z) chain [chloroplast] + FA 18:2(9Z,12Z) chain [chloroplast] + MGDG C36 backbone [chloroplast] | several | - | - | -
SLIME reaction | [GL0501] MGDG(18:1(9Z)/18:3(9Z,12Z,15Z)) [chloroplastMembrane] => FA 18:1(9Z) chain [chloroplast] + FA 18:3(9Z,12Z,15Z) chain [chloroplast] + MGDG C36 backbone [chloroplast] | several | - | - | -
SLIME reaction | [GL0501] MGDG(18:2(9Z,12Z)/18:2(9Z,12Z)) [chloroplastMembrane] => 2 FA 18:2(9Z,12Z) chain [chloroplast] + MGDG C36 backbone [chloroplast] | several | - | - | -
SLIME reaction | [GL0501] MGDG(18:2(9Z,12Z)_18:3(9Z,12Z,15Z)) [chloroplastMembrane] => FA 18:2(9Z,12Z) chain [chloroplast] + FA 18:3(9Z,12Z,15Z) chain [chloroplast] + MGDG C36 backbone [chloroplast] | several | - | - | -
SLIME reaction | [GL0501] MGDG(18:3(9Z,12Z,15Z)/18:3(9Z,12Z,15Z)) [chloroplastMembrane] => 2 FA 18:3(9Z,12Z,15Z) chain [chloroplast] + MGDG C36 backbone [chloroplast] | several | - | - | -
SLIME reaction | [GL0501] MGDG(16:0/18:2(9Z,12Z)), eukaryotic [chloroplastMembrane] => FA 16:0 chain [chloroplast] + FA 18:2(9Z,12Z) chain [chloroplast] + MGDG C34 backbone [chloroplast] | several | - | - | -
SLIME reaction | [GL0501] MGDG(16:0/18:3(9Z,12Z,15Z)), eukaryotic [chloroplastMembrane] => FA 16:0 chain [chloroplast] + FA 18:3(9Z,12Z,15Z) chain [chloroplast] + MGDG C34 backbone [chloroplast] | several | - | - | -
SLIME reaction | [GL0501] MGDG(18:1(9Z)/16:0), prokaryotic [chloroplastMembrane] => FA 16:0 chain [chloroplast] + FA 18:1(9Z) chain [chloroplast] + MGDG C34 backbone [chloroplast] | several | - | - | -
SLIME reaction | [GL0501] MGDG(18:1(9Z)/16:1(7Z)), prokaryotic [chloroplastMembrane] => FA 16:1(7Z) chain [chloroplast] + FA 18:1(9Z) chain [chloroplast] + MGDG C34 backbone [chloroplast] | several | - | - | -
SLIME reaction | [GL0501] MGDG(18:0/16:2(7Z,10Z)), prokaryotic [chloroplastMembrane] => FA 16:2(7Z,10Z) chain [chloroplast] + FA 18:0 chain [chloroplast] + MGDG C34 backbone [chloroplast] | several | - | - | -
SLIME reaction | [GL0501] MGDG(18:2(9Z,12Z)/16:1(7Z)), prokaryotic [chloroplastMembrane] => FA 16:1(7Z) chain [chloroplast] + FA 18:2(9Z,12Z) chain [chloroplast] + MGDG C34 backbone [chloroplast] | several | - | - | -
SLIME reaction | [GL0501] MGDG(18:1(9Z)/16:2(7Z,10Z)), prokaryotic [chloroplastMembrane] => FA 16:2(7Z,10Z) chain [chloroplast] + FA 18:1(9Z) chain [chloroplast] + MGDG C34 backbone [chloroplast] | several | - | - | -
SLIME reaction | [GL0501] MGDG(18:0/16:3(7Z,10Z,13Z)), prokaryotic [chloroplastMembrane] => FA 16:3(7Z,10Z,13Z) chain [chloroplast] + FA 18:0 chain [chloroplast] + MGDG C34 backbone [chloroplast] | several | - | - | -
SLIME reaction | [GL0501] MGDG(18:2(9Z,12Z)/16:2(7Z,10Z)), prokaryotic [chloroplastMembrane] => FA 16:2(7Z,10Z) chain [chloroplast] + FA 18:2(9Z,12Z) chain [chloroplast] + MGDG C34 backbone [chloroplast] | several | - | - | -
SLIME reaction | [GL0501] MGDG(18:1(9Z)/16:3(7Z,10Z,13Z)), prokaryotic [chloroplastMembrane] => FA 16:3(7Z,10Z,13Z) chain [chloroplast] + FA 18:1(9Z) chain [chloroplast] + MGDG C34 backbone [chloroplast] | several | - | - | -
SLIME reaction | [GL0501] MGDG(18:2(9Z,12Z)/16:3(7Z,10Z,13Z)), prokaryotic [chloroplastMembrane] => FA 16:3(7Z,10Z,13Z) chain [chloroplast] + FA 18:2(9Z,12Z) chain [chloroplast] + MGDG C34 backbone [chloroplast] | several | - | - | -
SLIME reaction | [GL0501] MGDG(18:3(9Z,12Z,15Z)/16:2(7Z,10Z)), prokaryotic [chloroplastMembrane] => FA 16:2(7Z,10Z) chain [chloroplast] + FA 18:3(9Z,12Z,15Z) chain [chloroplast] + MGDG C34 backbone [chloroplast] | several | - | - | -
SLIME reaction | [GL0501] MGDG(18:3(9Z,12Z,15Z)/16:3(7Z,10Z,13Z)), prokaryotic [chloroplastMembrane] => FA 16:3(7Z,10Z,13Z) chain [chloroplast] + FA 18:3(9Z,12Z,15Z) chain [chloroplast] + MGDG C34 backbone [chloroplast] | several | - | - | -
SLIME reaction | [GL0401] MGMG(0:0/16:2(7Z,10Z)) => FA 16:2(7Z,10Z) chain + MGMG backbone | chloroplast | - | - | -
SLIME reaction | [GL0401] MGMG(0:0/16:3(7Z,10Z,13Z)) => FA 16:3(7Z,10Z,13Z) chain + MGMG backbone | chloroplast | - | - | -
SLIME reaction | [GL0401] MGMG(0:0/18:2(9Z,12Z)) => FA 18:2(9Z,12Z) chain + MGMG backbone | chloroplast | - | - | -
SLIME reaction | [GL0401] MGMG(0:0/18:3(9Z,12Z,15Z)) => FA 18:3(9Z,12Z,15Z) chain + MGMG backbone | chloroplast | - | - | -
SLIME reaction | [GP1001] PA(16:0/16:0) [chloroplastMembrane] => 2 FA 16:0 chain [chloroplast] + PA backbone [chloroplast] | several | - | - | -
SLIME reaction | [GP1001] PA(18:1(9Z)_18:2(9Z,12Z)) [chloroplastMembrane] => FA 18:1(9Z) chain [chloroplast] + FA 18:2(9Z,12Z) chain [chloroplast] + PA backbone [chloroplast] | several | - | - | -
SLIME reaction | [GP1001] PA(18:2(9Z,12Z)/18:2(9Z,12Z)) [chloroplastMembrane] => 2 FA 18:2(9Z,12Z) chain [chloroplast] + PA backbone [chloroplast] | several | - | - | -